One subsystem of 2751153.3 (emmamglass/ProbioticsAndWomensHealth), a genome-scale metabolic model of Coprobacter secundus subsp. similis: 10 reactions and 14 genes.
The model file names no subsystems; reactions are grouped by the subsystem or pathway that their identifiers have in BiGG, VMH, KEGG or MetaCyc, so a group may be only a fragment of its pathway.
Gene identifiers with a prefix, such as parc:CI960_12465, appear to be sequence matches in KEGG and can belong to other species.

reaction | equation | compartment | EC | gene rule | PMID
5-amino-6-(5-phosphoribitylamino)uracil phosphatase | 5-Amino-6--5-phosphoribitylaminouracil + H2O => Phosphate + 4--1-D-Ribitylamino-5-aminouracil | cytosol | 3.1.3.-, 3.1.3.104 | parc:CI960_12465 or hmn:HM131_02740 or bay:RBAM_011130 or erm:EYR00_04730 or dys:G7050_02885 | -
5-amino-6-(D-ribitylamino)uracil butanedionetransferase | 3-4-dihydroxy-2-butanone4-phosphate + 4--1-D-Ribitylamino-5-aminouracil => 2 H2O + Phosphate + H+ + 6-7-Dimethyl-8--1-D-ribityllumazine | cytosol | 2.5.1.78 | bvs:BARVI_07080 | -
6,7-Dimethyl-8-(1-D-ribityl)lumazine:6,7-dimethyl-8-(1-D-ribityl) | 2 6-7-Dimethyl-8--1-D-ribityllumazine + H+ => Riboflavin + 4--1-D-Ribitylamino-5-aminouracil | cytosol | 2.5.1.9 | ppn:Palpr_1475 | -
ATP:riboflavin 5'-phosphotransferase | ATP + Riboflavin <=> ADP + FMN | cytosol | 2.7.1.26 | bis:DXK01_007245 or sbr:SY1_23010 | -
ATP:FMN adenylyltransferase | ATP + FMN => FAD + PPi | cytosol | 2.7.7.2 | bis:DXK01_007245 or sbr:SY1_23010 | -
Fmn Hydrolase | H2O + FMN => Phosphate + H+ + Riboflavin | cytosol | 3.1.3.-, 3.1.3.102, 3.1.3.2 | hyj:FHG12_01380 or erm:EYR00_04730 or dys:G7050_02885 | -
GTP 7,8-8,9-dihydrolase (diphosphate-forming) | 3 H2O + GTP => 2,5-Diamino-6-(5'-phosphoribosylamino)-4-pyrimidineone + PPi + Formate + 3 H+ | cytosol | 3.5.4.25 | arn:CGK93_10245 or nme:NMB1256 or pdi:BDI_3492 | -
2,5-Diamino-6-hydroxy-4-(5-phosphoribosylamino)-pyrimidine 2-aminohydrolase | H2O + H+ + 2,5-Diamino-6-(5'-phosphoribosylamino)-4-pyrimidineone => 5-Amino-6--5-phosphoribosylaminouracil + NH3 | cytosol | 3.5.4.26 | btho:Btheta7330_04568 | -
5-Amino-6-(5-Phosphoribitylamino)Uracil:Nadp+ 1'-Oxidoreductase | NADP + 5-Amino-6--5-phosphoribitylaminouracil <=> NADPH + H+ + 5-Amino-6--5-phosphoribosylaminouracil | cytosol | 1.1.1.193 | btho:Btheta7330_04568 | -
3,4-Dihydroxy-2-butanone 4-phosphate synthase | D-Ribulose5-phosphate => Formate + H+ + 3-4-dihydroxy-2-butanone4-phosphate | cytosol | 4.1.99.12 | nme:NMB1256 or pdi:BDI_3492 | -

Genes: ppn:Palpr_1475, bis:DXK01_007245, sbr:SY1_23010, bvs:BARVI_07080, parc:CI960_12465, hmn:HM131_02740, bay:RBAM_011130, erm:EYR00_04730, dys:G7050_02885, hyj:FHG12_01380, arn:CGK93_10245, nme:NMB1256, pdi:BDI_3492, btho:Btheta7330_04568

Subsystem: Riboflavin metabolism